adenosylcobalamin biosynthesis I (anaerobic) in an organism or community that the file does not name
Subsystem of Generated from the BioCyc Pathway/Genome Database Methylococcus capsulatus Bath (xinlia/BuildGEM), a genome-scale metabolic model of an organism or community that the file does not name. It holds 3 reactions and 3 genes.
The model file names no subsystems; reactions are grouped by the subsystem or pathway that their identifiers have in BiGG, VMH, KEGG or MetaCyc, so a group may be only a fragment of its pathway.

- S-adenosyl-L-methionine + cobalt-precorrin-3 → cobalt-precorrin-4 + S-adenosyl-L-homocysteine in the CCO-CYTOSOL. precorrin-3B C17-methyltransferase, encoded by MCA2293.
- S-adenosyl-L-methionine + cobalt-precorrin-4 → S-adenosyl-L-homocysteine + cobalt-precorrin-5A + H+ in the CCO-CYTOSOL. cobalt-precorrin-4 methyltransferase (EC 2.1.1.271), encoded by MCA2300.
- cobyrinate + 2 L-glutamine + 2 ATP + 2 H2O → cob(II)yrinate a,c-diamide + 2 L-glutamate + 2 ADP + 2 phosphate + 2 H+ in the CCO-CYTOSOL. rxn06979 (EC 6.3.5.11), encoded by MCA2290.

Genes: MCA2300, MCA2293, MCA2290